# Carbapenem biosynthesis - Brachyspira pilosicoli 95/1000
KEGG pathway bpo00332
Organism: Brachyspira pilosicoli 95/1000 (Prokaryotes > Bacteria > Spirochaetota > Brachyspira)
Derived from the reference map by orthology, which does not show that the pathway is active here.
Class: Metabolism > Biosynthesis of other secondary metabolites

[Reactions]
- L-Glutamate => L-Glutamyl 5-phosphate. ATP + L-Glutamate <=> ADP + L-Glutamyl 5-phosphate (R00239, EC 2.7.2.11). Catalysed by glutamate 5-kinase: proB (BP951000_1900).
- L-Glutamyl 5-phosphate => L-Glutamate 5-semialdehyde. L-Glutamate 5-semialdehyde + Orthophosphate + NADP+ <=> L-Glutamyl 5-phosphate + NADPH + H+ (R03313, EC 1.2.1.41). Catalysed by glutamate-5-semialdehyde dehydrogenase: proA (BP951000_0082).
